One subsystem of KBase model GCF_000019345.1, a genome-scale metabolic model of Ureaplasma parvum serovar 3 str. ATCC 27815: 6 reactions and 3 genes.
The model file names no subsystems; reactions are grouped by the subsystem or pathway that their identifiers have in BiGG, VMH, KEGG or MetaCyc, so a group may be only a fragment of its pathway.

- H2O + 5-Methylthioadenosine <=> Adenine + 5-Methylthio-D-ribose in the cytosol. Methylthioadenosine methylthioribohydrolase (EC 3.2.2.16, 3.2.2.9), encoded by mtnN. KEGG R01401.
- H2O + S-Adenosyl-homocysteine <=> Adenine + S-Ribosylhomocysteine in the cytosol. S-Adenosyl-L-homocysteine homocysteinylribohydrolase (EC 3.2.2.9), encoded by mtnN. KEGG R00194.
- Homocysteine + 5-Methyltetrahydrofolate => L-Methionine + Tetrahydrofolate in the cytosol. 5-Methyltetrahydrofolate:L-homocysteine S-methyltransferase (EC 2.1.1.13), no gene assigned. KEGG R00946.
- H2O + ATP + L-Methionine => Phosphate + PPi + S-Adenosyl-L-methionine + H+ in the cytosol. ATP:L-methionine S-adenosyltransferase (EC 2.5.1.6), encoded by metK. KEGG R00177.
- H2O + L-Methionine + trdox <=> L-Methionine S-oxide + trdrd in the cytosol. L-methionine:oxidized-thioredoxin S-oxidoreductase (EC 1.8.4.13, 1.8.4.14), encoded by msrA. KEGG R02025.
- NH3 + Pyruvate + H+ + H2S => H2O + L-Cysteine in the cytosol. L-Cysteine hydrogen-sulfide-lyase (deaminating; pyruvate-forming) (EC 4.1.99.1, 4.4.1.1, 4.4.1.28), no gene assigned. KEGG R00782.

Subsystem: Cysteine and methionine metabolism